1496.6000.PATRIC.KEGGprot.bhi (csbl/cdifficile_diet_interactions): Phenylalanine, tyrosine and tryptophan biosynthesis
Organism: an organism or community that the file does not name
15 reactions and 23 genes.
The model file names no subsystems; reactions are grouped by the subsystem or pathway that their identifiers have in BiGG, VMH, KEGG or MetaCyc, so a group may be only a fragment of its pathway.
The model names genes by KEGG entries, such as mdv:C5Q96_00430. These are probably homologs, not this organism's own genes.

1. L-arogenate:2-oxoglutarate aminotransferase, EC 2.6.1.57, 2.6.1.78
   Pretyrosine + Oxaloacetate <=> Prephenate + L-Aspartate  (cytosol)
   Genes: mdv:C5Q96_00430 or cdf:CD630_23820

2. Prephenate Dehydrogenase, EC 1.3.1.12
   NAD + Prephenate => NADH + CO2 + p-hydroxyphenylpyruvate  (cytosol)
   Genes: cdf:CD630_18390

3. Prephenate Dehydratase, EC 4.2.1.51, 4.2.1.91
   H+ + Prephenate => H2O + CO2 + Phenylpyruvate  (cytosol)
   Genes: fva:FV113G1_16900 or bbay:A4V04_08065 or lne:FZC33_18180 or cdf:CD630_18360 or ful:C4N20_13790 or alq:C7Y71_000395

4. L-Arogenate hydro-lyase (decarboxylating), EC 4.2.1.51, 4.2.1.91
   H+ + Pretyrosine => H2O + CO2 + L-Phenylalanine  (cytosol)
   Genes: fva:FV113G1_16900 or bbay:A4V04_08065 or lne:FZC33_18180 or cdf:CD630_18360 or ful:C4N20_13790 or alq:C7Y71_000395

5. Dahpsyn-Rxn.N, EC 2.5.1.54, 4.1.2.15
   H2O + Phosphoenolpyruvate + D-Erythrose4-phosphate => DAHP + Phosphate  (cytosol)
   Genes: cdf:CD630_18320 or cdf:CD630_14530

6. 3-Dehydroquinate-Synthase-Rxn.D, EC 4.2.3.4
   DAHP => 5-Dehydroquinate + Phosphate  (cytosol)
   Genes: cdf:CD630_18330

7. 3-DEHYDROQUINATE-DEHYDRATASE-RXN, EC 4.2.1.10
   5-Dehydroquinate <=> H2O + 3-Dehydroshikimate  (cytosol)
   Genes: cdf:CD630_22170

8. Shikimate 5-Dehydrogenase, EC 1.1.1.25, 1.1.1.282
   Shikimate + NADP <=> 3-Dehydroshikimate + NADPH + H+  (cytosol)
   Genes: fpla:A4U99_01790 or cdf:CD630_27080 or cdf:CD630_18370 or ptp:RCA23_c30470

9. ATP:shikimate 3-phosphotransferase, EC 2.7.1.71
   ATP + Shikimate <=> ADP + H+ + 3-phosphoshikimate  (cytosol)
   Genes: cdf:CD630_18380

10. 3-Phosphoshikimate 1-Carboxyvinyltransferase, EC 2.5.1.19
   3-phosphoshikimate + Phosphoenolpyruvate => Phosphate + 5-O--1-Carboxyvinyl-3-phosphoshikimate  (cytosol)
   Genes: cdf:CD630_18340

11. Chorismate Synthase, EC 4.2.3.5
   5-O--1-Carboxyvinyl-3-phosphoshikimate => Chorismate + Phosphate  (cytosol)
   Genes: cdf:CD630_18350

12. ANS, EC 4.1.3.27
   L-Glutamine + Chorismate => Pyruvate + L-Glutamate + H+ + Anthranilate  (cytosol)
   Genes: bba:Bd0234 or sen:SACE_5354

13. ANPRT, EC 2.4.2.18
   Anthranilate + PRPP => N-5-phosphoribosyl-anthranilate + PPi + H+  (cytosol)
   Genes: daa:AKL17_1428

14. Chorismate Pyruvate-Lyase (Amino-Accepting; Anthranilate-Forming), EC 4.1.3.27
   NH3 + Chorismate => H2O + Pyruvate + H+ + Anthranilate  (cytosol)
   Genes: bba:Bd0234 or sen:SACE_5354

15. Chorismate Mutase, EC 5.4.99.5
   Chorismate => Prephenate  (cytosol)
   Genes: cdf:CD630_18360

Genes: cdf:CD630_18350, cdf:CD630_18340, mdv:C5Q96_00430, cdf:CD630_23820, cdf:CD630_18390, fva:FV113G1_16900, bbay:A4V04_08065, lne:FZC33_18180, cdf:CD630_18360, ful:C4N20_13790, alq:C7Y71_000395, cdf:CD630_18320, cdf:CD630_14530, fpla:A4U99_01790, cdf:CD630_27080, cdf:CD630_18370, ptp:RCA23_c30470, bba:Bd0234, sen:SACE_5354, cdf:CD630_18380, daa:AKL17_1428, cdf:CD630_18330, cdf:CD630_22170